Valine, leucine and isoleucine biosynthesis - Brucella suis VBI22
KEGG pathway bsv00290
Organism: Brucella suis VBI22 (Prokaryotes > Bacteria > Alphaproteobacteria > Brucella)
Genes are placed on KEGG's reference pathway by orthology. The organism may not use every step.
Class: Metabolism > Amino acid metabolism

## Leucine biosynthesis, 2-oxoisovalerate => 2-oxoisocaproate (module M00432, complete in this genome)
Step 1: 3-Methyl-2-oxobutanoic acid + Acetyl-CoA => alpha-Isopropylmalate. alpha-Isopropylmalate + CoA <=> Acetyl-CoA + 3-Methyl-2-oxobutanoic acid + H2O (R01213, EC 2.3.3.13). Catalysed by 2-isopropylmalate synthase: BSVBI22_A0675, leuA (BSVBI22_A1560).
Step 2: alpha-Isopropylmalate <=> (2R,3S)-3-Isopropylmalate. alpha-Isopropylmalate <=> 2-Isopropylmaleate + H2O (R03968, EC 4.2.1.33). Catalysed by 3-isopropylmalate/(R)-2-methylmalate dehydratase large subunit: leuC (BSVBI22_A1902); 3-isopropylmalate/(R)-2-methylmalate dehydratase small subunit: leuD (BSVBI22_B0875). Then: (2R,3S)-3-Isopropylmalate <=> 2-Isopropylmaleate + H2O (R04001, EC 4.2.1.33). Catalysed by 3-isopropylmalate/(R)-2-methylmalate dehydratase large subunit: leuC; 3-isopropylmalate/(R)-2-methylmalate dehydratase small subunit: leuD.
Step 3: (2R,3S)-3-Isopropylmalate => 4-Methyl-2-oxopentanoate. (2R,3S)-3-Isopropylmalate + NAD+ <=> (2S)-2-Isopropyl-3-oxosuccinate + NADH + H+ (R04426, EC 1.1.1.85). Catalysed by 3-isopropylmalate dehydrogenase: leuB (BSVBI22_B0882). Then: 4-Methyl-2-oxopentanoate + CO2 <=> (2S)-2-Isopropyl-3-oxosuccinate (R01652). Non-enzymatic.

## Valine/isoleucine biosynthesis, pyruvate => valine / 2-oxobutanoate => isoleucine (module M00019, partly present)
Step 1: Pyruvate => (S)-2-Acetolactate. (S)-2-Acetolactate + CO2 <=> 2 Pyruvate (R00226, EC 2.2.1.6). Catalysed by acetolactate synthase I/II/III large subunit: ilvB (BSVBI22_A1383), BSVBI22_B0936; acetolactate synthase I/III small subunit: ilvH (BSVBI22_A1382).
Step 2: (S)-2-Acetolactate <=> 3-Hydroxy-3-methyl-2-oxobutanoic acid (R05071, EC 1.1.1.86). Catalysed by ketol-acid reductoisomerase: ilvC (BSVBI22_A1374).
Step 3: 3-Hydroxy-3-methyl-2-oxobutanoic acid <=> (R)-2,3-Dihydroxy-3-methylbutanoate. (R)-2,3-Dihydroxy-3-methylbutanoate + NADP+ <=> 3-Hydroxy-3-methyl-2-oxobutanoic acid + NADPH + H+ (R04440, EC 1.1.1.86). Catalysed by ketol-acid reductoisomerase: ilvC.
Alternative to steps 2-3: (S)-2-Acetolactate => (R)-2,3-Dihydroxy-3-methylbutanoate. (R)-2,3-Dihydroxy-3-methylbutanoate + NADP+ <=> (S)-2-Acetolactate + NADPH + H+ (R04439, EC 1.1.1.86). Catalysed by ketol-acid reductoisomerase: ilvC.
Step 4: (R)-2,3-Dihydroxy-3-methylbutanoate => 3-Methyl-2-oxobutanoic acid. (R)-2,3-Dihydroxy-3-methylbutanoate <=> 3-Methyl-2-oxobutanoic acid + H2O (R04441, EC 4.2.1.9). Catalysed by dihydroxy-acid dehydratase: ilvD (BSVBI22_A0099).
Step 5: 3-Methyl-2-oxobutanoic acid => L-Valine. Reaction R01214. No gene is listed for this step.
Step 6: New starting compound: 2-Oxobutanoate => (S)-2-Aceto-2-hydroxybutanoate. Pyruvate + 2-Oxobutanoate <=> (S)-2-Aceto-2-hydroxybutanoate + CO2 (R08648, EC 2.2.1.6). Catalysed by acetolactate synthase I/II/III large subunit: ilvB, BSVBI22_B0936; acetolactate synthase I/III small subunit: ilvH.
Step 7: (S)-2-Aceto-2-hydroxybutanoate <=> (R)-3-Hydroxy-3-methyl-2-oxopentanoate (R05069, EC 1.1.1.86). Catalysed by ketol-acid reductoisomerase: ilvC.
Step 8: (R)-3-Hydroxy-3-methyl-2-oxopentanoate <=> (R)-2,3-Dihydroxy-3-methylpentanoate. (R)-2,3-Dihydroxy-3-methylpentanoate + NADP+ <=> (R)-3-Hydroxy-3-methyl-2-oxopentanoate + NADPH + H+ (R05068, EC 1.1.1.86). Catalysed by ketol-acid reductoisomerase: ilvC.
Step 9: (R)-2,3-Dihydroxy-3-methylpentanoate => (S)-3-Methyl-2-oxopentanoic acid. (R)-2,3-Dihydroxy-3-methylpentanoate <=> (S)-3-Methyl-2-oxopentanoic acid + H2O (R05070, EC 4.2.1.9). Catalysed by dihydroxy-acid dehydratase: ilvD.
Step 10: (S)-3-Methyl-2-oxopentanoic acid => L-Isoleucine. Reaction R02199. No gene is listed for this step.

## Isoleucine biosynthesis, pyruvate => 2-oxobutanoate (module M00535, partly present)
Step 1: Pyruvate => (R)-2-Methylmalate. Reaction R07399. No gene is listed for this step.
Step 2: (R)-2-Methylmalate => 2-Methylmaleate. (R)-2-Methylmalate <=> 2-Methylmaleate + H2O (R03896, EC 4.2.1.35). Catalysed by 3-isopropylmalate/(R)-2-methylmalate dehydratase large subunit: leuC; 3-isopropylmalate/(R)-2-methylmalate dehydratase small subunit: leuD.
Step 3: 2-Methylmaleate => D-erythro-3-Methylmalate. 2-Methylmaleate + H2O <=> D-erythro-3-Methylmalate (R03898, EC 4.2.1.35). Catalysed by 3-isopropylmalate/(R)-2-methylmalate dehydratase large subunit: leuC; 3-isopropylmalate/(R)-2-methylmalate dehydratase small subunit: leuD.
Step 4: D-erythro-3-Methylmalate => 2-Oxobutanoate. 2-Oxobutanoate + CO2 + NADH + H+ <=> D-erythro-3-Methylmalate + NAD+ (R00994, EC 1.1.1.85). Catalysed by 3-isopropylmalate dehydrogenase: leuB.

## Further reactions
L-Threonine => 2-Oxobutanoate. L-Threonine <=> 2-Oxobutanoate + Ammonia (R00996, EC 4.3.1.19). Catalysed by threonine dehydratase: BSVBI22_A1047.

## Modules complete in this genome
Leucine biosynthesis, 2-oxoisovalerate => 2-oxoisocaproate (M00432)
